SRR9205629.asm1 (Gibbons-Lab/2021_microbiome_course_data): Lipids
Organism: an organism or community that the file does not name
5 reactions and 6 genes.
The model file names no subsystems; reactions are grouped by the subsystem or pathway that their identifiers have in BiGG, VMH, KEGG or MetaCyc, so a group may be only a fragment of its pathway.

1. Acetyl CoA C acyltransferase  decanoyl CoA (ACACT5r_1), EC 2.3.1.16
   Acetyl-CoA + Decanoyl CoA <-> 3-Oxododecanoyl-CoA + CoA  (cytosol)

2. Acyl CoA dehydrogenase  2 methylbutnoyl CoA (ACOAD20), EC 1.3.99.2
   2 2-Methylbutanoyl-CoA + O2 -> 2 Trans-2-Methylbut-2-enoyl-CoA + 2 H2O  (cytosol)
   Genes: k141_11_29

3. Acyl CoA dehydrogenase  decanoyl CoA (ACOAD4_1), EC 1.3.99.3
   Decanoyl CoA + NAD+ <-> Trans-Dec-2-enoyl-CoA + H+ + NADH  (cytosol)
   Genes: k141_11_29

4. Acyl-CoA dehydrogenase (hexadecanoyl-CoA) (ACOAD7)
   NAD+ + Palmitoyl-CoA (n-C16:0CoA) <-> H+ + Trans-Hexadec-2-enoyl-CoA + NADH  (cytosol)
   Genes: k141_11_29

5. B-ketoacyl synthetase (n-C14:0) (KAS2), EC 2.3.1.41
   Acetyl-CoA + 17 H+ + 6 Malonyl CoA + 12 NADPH -> 6 CO2 + 7 CoA + 5 H2O + 12 NADP+ + Tetradecanoate (n-C14:0)  (cytosol)
   Genes: (k141_45_13 and k141_4_56 and k141_59_123 and k141_85_35) or (k141_29_10 and k141_45_13 and k141_4_56 and k141_59_123 and k141_85_35)

Genes: k141_11_29, k141_45_13, k141_4_56, k141_59_123, k141_85_35, k141_29_10